Cardiolipin Biosynthesis CL(8:0/10:0/11:0/18:2(9Z,11Z)) (SMP0226156)

Organism: Homo sapiens
Category: Metabolite Pathway / Metabolic

Reactions among these elements
1. Dihydroxyacetone phosphate + NADH => Glycerol 3-phosphate + NAD; catalysed by Glycerol-3-phosphate dehydrogenase [NAD(+)], cytoplasmic (GPD1)
2. Octanoyl-CoA + Glycerol 3-phosphate => Coenzyme A + LysoPA(8:0/0:0); catalysed by Glycerol-3-phosphate acyltransferase (GPAM)

Proteins
Glycerol-3-phosphate dehydrogenase [NAD(+)], cytoplasmic (GPD1, P21695); 1-Acyl-sn-glycerol-3-phosphate acyltransferase epsilon (AGPAT5, Q9NUQ2); Phosphatidate cytidylyltransferase 2 (CDS2, O95674); CDP-diacylglycerol--glycerol-3-phosphate 3-phosphatidyltransferase, mitochondrial (PGS1, Q32NB8); Phosphatidylglycerophosphatase and protein-tyrosine phosphatase 1 (PTPMT1, Q8WUK0); Cardiolipin synthase (CRLS1, Q9UJA2); Glycerol-3-phosphate acyltransferase

Genes in the diagram
GPAM

Metabolites
Coenzyme A; Cytidine monophosphate; Cytidine triphosphate; Decanoyl-CoA; Dihydroxyacetone phosphate; Glycerol 3-phosphate; Hydrogen Ion; LysoPA(8:0/0:0); NAD; NADH; Octanoyl-CoA; PA(8:0/10:0); PG(16:0/16:0); Phosphate; Pyrophosphate; Water

Description
Cardiolipin (CL) is an important component of the inner mitochondrial membrane where it constitutes about 20% of the total lipid composition. It is essential for the optimal function of numerous enzymes that are involved in mitochondrial energy metabolism (Wikipedia). Cardiolipin biosynthesis occurs mainly in the mitochondria, but there also exists an alternative synthesis route for CDP-diacylglycerol that takes place in the endoplasmic reticulum. This second route may supplement this pathway. All membrane-localized enzymes are coloured dark green in the image. First, dihydroxyacetone phosphate (or glycerone phosphate) from glycolysis is used by the cytosolic enzyme glycerol-3-phosphate dehydrogenase [NAD(+)] to synthesize sn-glycerol 3-phosphate. Second, the mitochondrial outer membrane enzyme glycerol-3-phosphate acyltransferase esterifies an acyl-group to the sn-1 position of sn-glycerol 3-phosphate to form 1-acyl-sn-glycerol 3-phosphate (lysophosphatidic acid or LPA). Third, the enzyme 1-acyl-sn-glycerol-3-phosphate acyltransferase converts LPA into phosphatidic acid (PA or 1,2-diacyl-sn-glycerol 3-phosphate) by esterifying an acyl-group to the sn-2 position of the glycerol backbone. PA is then transferred to the inner mitochondrial membrane to continue cardiolipin synthesis. Fourth, magnesium-dependent phosphatidate cytidylyltransferase catalyzes the conversion of PA into CDP-diacylglycerol. Fifth, CDP-diacylglycerol--glycerol-3-phosphate 3-phosphatidyltransferase synthesizes phosphatidylglycerophosphate (PGP). Sixth, phosphatidylglycerophosphatase and protein-tyrosine phosphatase dephosphorylates PGP to form phosphatidylglycerol (PG). Last, cardiolipin synthase catalyzes the synthesis of cardiolipin by transferring a phosphatidyl group from a second CDP-diacylglycerol to PG. It requires a divalent metal cation cofactor.

References
PMID 16678169, PMID 21173190, PMID 22409430, PMID 16460752, PMID 24549054, PMID 7772607, PMID 14702039, PMID 17974005